Reactions with no subsystem in Lachnoclostridium nov ERR1204033
Subsystem of AGORA2 Lachnoclostridium nov ERR1204033, a genome-scale metabolic model of Lachnoclostridium nov ERR1204033, version 2.01. It holds 1 reaction.

1. bio1
   0.0030965 10-Formyltetrahydrofolate + 0.0030965 2-Demethylmenaquinone 8 + 0.0030965 5-Methyltetrahydrofolate + 0.0030965 acyl carrier protein + 0.025011 Peptidoglycan polymer (n subunits) + 0.0030965 Adenosylcobalamin + 0.42793 L-alanine + 0.0030965 S-Adenosyl-L-methionine + 0.2467 L-arginine + 0.20083 L-asparagine + 0.20083 L-aspartate + 40.1102 ATP + 0.0030965 calcium(2+) + 0.0030965 Chloride + 0.010648 cardiolipin (tetraoctadecanoyl, n-C18:0) + 0.010648 cardiolipin (14-methyl-hexadecanoyl, anteiso-C17) + 0.010648 cardiolipin (15-methyl-hexadecanoyl, iso-C17) + 0.0030965 CoA + 0.0030965 Co2+ + 0.084104 CTP + 0.0030965 Cu2+ + 0.076147 L-cysteine + 0.016855 dATP + 0.015187 dCTP + 0.015187 dGTP + DNA replication + 0.016855 dTTP + 0.0030965 FAD + 0.0030965 Fe2+ + 0.0030965 Fe3+ + 0.21909 L-glutamine + 0.21909 L-glutamate + 0.50987 Glycine + 0.001806 glycerol teichoic acid (n=45), linked, unsubstituted + 0.001806 glycerol teichoic acid (n=45), linked, D-ala substituted + 0.001806 glycerol teichoic acid (n=45), linked, glucose substituted + 0.0030965 Reduced glutathione + 0.13541 GTP + 35.5403 H2O + 0.079264 L-histidine + 0.2418 L-isoleucine + 0.0030965 potassium + 0.37539 L-leucine + 0.28544 L-lysine + 0.1278 L-methionine + 0.0030965 magnesium + 0.0030965 Mn2+ + 0.0030965 Menaquinone 8 + 0.0030965 NAD+ + 0.0030965 NADP+ + 0.010648 phosphatidylethanolamine (dioctadecanoyl, n-C18:0) + 0.010648 Phosphatidylethanolamine (14-methyl-hexadecanoyl, anteiso-C17) + 0.010648 Phosphatidylethanolamine (15-methyl-hexadecanoyl, iso-C17) + 0.010648 Phosphatidylglycerol (dioctadecanoyl, n-C18:0) + 0.010648 Phosphatidylglycerol (14-methyl-hexadecanoyl, anteiso-C17) + 0.010648 Phosphatidylglycerol (15-methyl-hexadecanoyl, iso-C17) + 0.15452 L-phenylalanine + 0.0030965 Protoheme + 0.18435 L-proline + Protein biosynthesis + 0.0030965 Putrescine + 0.0030965 Pyridoxal 5-phosphate + 0.0030965 Ubiquinone-8 + 0.0030965 Riboflavin + RNA transcription + 0.17946 L-serine + 0.0030965 Siroheme + 0.0030965 sulfate + 0.0030965 Spermidine + 0.001885 minor teichoic acid (acetylgalactosamine glucose phosphate, n=30) + 0.001806 teichuronic acid (GlcA + GalNac, 45 repeating unit) + 0.0030965 5,6,7,8-Tetrahydrofolate + 0.0030965 Thiamine diphosphate + 0.21107 L-threonine + 0.047202 L-tryptophan + 0.12068 L-tyrosine + 0.025011 Undecaprenyl diphosphate + 0.001806 UDP-D-glucuronate + 0.090832 UTP + 0.35223 L-valine + 0.0030965 Zinc => 0.025011 Peptidoglycan polymer (n-1 subunits) + 40 ADP + 0.0030965 apoprotein + Produced biomass + 0.0030965 Cobinamide + 0.0030965 5,6-Dimethylbenzimidazole + 40 H+ + 39.9969 phosphate + 0.4846 Diphosphate  (cytoplasm)